One subsystem of AGORA2 Acinetobacter baumannii AB5711, a genome-scale metabolic model of Acinetobacter baumannii AB5711, version 2.01: 7 reactions and 8 genes.

reaction | equation | compartment | EC | gene rule | PMID
N-acetylglutamate synthase | Acetyl-CoA + L-glutamate → N-acetyl-L-glutamate(2-) + CoA + H+ | cytosol | 2.3.1.1 | 1116236.3.1325_19_1.peg or 1116236.3.1325_19_1.peg or 1116236.3.18_1.peg or 1116236.3.3017_1.peg | -
Acetylornithine deacetylase, reversible | N(2)-acetyl-L-ornithine + H2O ⇌ Acetate + Ornithine | cytosol | 3.5.1.14, 3.5.1.16 | 1116236.3.3647_8.peg or 1116236.3.588_14.peg or 1116236.3.732_10.peg | -
ornithine carbamoyltransferase | Carbamoyl phosphate + Ornithine ⇌ L-citrulline + H+ + phosphate | cytosol | 2.1.3.3 | 1116236.3.3698_21.peg | -
Ornithine Decarboxylase | H+ + Ornithine → CO2 + Putrescine | cytosol | 4.1.1.17 | - | -
Spermidine Synthase | S-Adenosylmethioninamine + Putrescine → 5-Methylthioadenosine + H+ + Spermidine | cytosol | 2.5.1.16 | - | -
N-acetyl-g-glutamyl-phosphate reductase | 2-acetamido-5-oxopentanoate + NADP+ + phosphate ⇌ N-acetyl-L-gamma-glutamyl phosphate(3-) + H+ + NADPH | cytosol | 1.2.1.38 | 1116236.3.1138.peg | -
L-Glutamate 5-Semialdehyde Dehydratase (Spontaneous) | L-Glutamate 5-semialdehyde → 1-Pyrroline-5-carboxylate + H2O + H+ | cytosol | - | - | -

Genes: 1116236.3.1325_19_1.peg, 1116236.3.18_1.peg, 1116236.3.3017_1.peg, 1116236.3.3647_8.peg, 1116236.3.588_14.peg, 1116236.3.732_10.peg, 1116236.3.1138.peg, 1116236.3.3698_21.peg

Subsystem: Urea cycle